I46 (AGStecher/OMM12-Resource): UTP and CTP de novo biosynthesis
Organism: [Clostridium] innocuum
17 reactions and 3 genes.

1. ATP:2'-deoxy-5-hydroxymethylcytidine-5'-diphosphate phosphotransferase, EC 2.7.4.6
   ATP + 2'-Deoxy-5-hydroxymethylcytidine-5'-diphosphate <-> ADP + 2'-Deoxy-5-hydroxymethylcytidine-5'-triphosphate  (cytosol)
   KEGG R00139; MetaNetX MNXR106405

2. ATP:UDP phosphotransferase, EC 2.7.4.6
   ATP + UDP <-> ADP + UTP  (cytosol)
   KEGG R00156; MetaNetX MNXR101935

3. UTP:ammonia ligase(ADP-forming), EC 6.3.4.2
   NH3 + ATP + UTP -> Phosphate + 2 H+ + ADP + CTP  (cytosol)
   Genes: QQR26439_1
   KEGG R00571; MetaNetX MNXR96944

4. ATP:CDP phosphotransferase, EC 2.7.4.6
   ATP + CDP <-> ADP + CTP  (cytosol)
   KEGG R00570; MetaNetX MNXR101936

5. UTP:L-glutamine amido-ligase (ADP-forming), EC 6.3.4.2
   H2O + ATP + L-Glutamine + UTP -> Phosphate + 2 H+ + ADP + L-Glutamate + CTP  (cytosol)
   Genes: QQR26439_1
   KEGG R00573; MetaNetX MNXR96945

6. ATP:UMP phosphotransferase, EC 2.7.4.22, 2.7.4.14, 2.7.4.5
   H+ + ATP + UMP <-> ADP + UDP  (cytosol)
   Genes: QQR26546_1
   KEGG R00158; MetaNetX MNXR105118

7. ATP:GDP phosphotransferase, EC 2.7.4.6
   ATP + GDP <-> ADP + GTP  (cytosol)
   KEGG R00330; MetaNetX MNXR96119

8. ATP:nucleoside-diphosphate phosphotransferase, EC 2.7.4.6
   ATP + NDP <-> ADP + NTP  (cytosol)
   KEGG R00331; MetaNetX MNXR106478

9. ATP:CMP phosphotransferase, EC 2.7.4.22, 2.7.4.14, 2.7.4.5
   H+ + ATP + CMP -> ADP + CDP  (cytosol)
   Genes: QQR26421_1 or QQR26546_1
   KEGG R00512; MetaNetX MNXR97047

10. ATP:IDP phosphotransferase, EC 2.7.4.6
   ATP + IDP <-> ADP + ITP  (cytosol)
   KEGG R00722; MetaNetX MNXR101941

11. ATP:dADP phosphotransferase, EC 2.7.4.6
   ATP + dADP <-> ADP + dATP  (cytosol)
   KEGG R01137; MetaNetX MNXR101940

12. ATP:dCMP phosphotransferase, EC 2.7.4.22, 2.7.4.14, 2.7.4.5
   H+ + ATP + dCMP <-> ADP + dCDP  (cytosol)
   Genes: QQR26421_1 or QQR26546_1
   KEGG R01665; MetaNetX MNXR97053

13. ATP:dCDP phosphotransferase, EC 2.7.4.6
   ATP + dCDP <-> ADP + dCTP  (cytosol)
   KEGG R02326; MetaNetX MNXR101939

14. ATP:dGDP phosphotransferase, EC 2.7.4.6
   ATP + dGDP <-> ADP + dGTP  (cytosol)
   KEGG R01857; MetaNetX MNXR96118

15. ATP:dTDP phosphotransferase, EC 2.7.4.6
   ATP + dTDP <-> ADP + TTP  (cytosol)
   KEGG R02093; MetaNetX MNXR101937

16. ATP:dUDP phosphotransferase, EC 2.7.4.6
   ATP + dUDP <-> ADP + dUTP  (cytosol)
   KEGG R02331; MetaNetX MNXR101938

17. ATP:dIDP phosphotransferase, EC 2.7.4.6
   ATP + dIDP <-> ADP + dITP  (cytosol)
   KEGG R03530; MetaNetX MNXR101934